Transport, Inner Membrane in Mameliella alba CGMCC 1 7290
Subsystem of EMBL GEMs Mameliella alba CGMCC 1 7290, a genome-scale metabolic model of Mameliella alba CGMCC 1 7290. It holds 132 reactions and 100 genes.
The model file names no subsystems; reactions are grouped by the subsystem or pathway that their identifiers have in BiGG, VMH, KEGG or MetaCyc, so a group may be only a fragment of its pathway.

1. 2-Acyl-sn-glycero-3-phosphatidate (n-C12:0) transporter via facilitated diffusion (periplasm)
   2-dodecanoyl-sn-glycerol 3-phosphate [periplasm] -> 2-dodecanoyl-sn-glycerol 3-phosphate [cytosol]

2. 2-Acyl-sn-glycero-3-phosphatidate (n-C14:0) transporter via facilitated diffusion (periplasm)
   2-tetradecanoyl-sn-glycerol 3-phosphate [periplasm] -> 2-tetradecanoyl-sn-glycerol 3-phosphate [cytosol]

3. 2-Acyl-sn-glycero-3-phosphatidate (n-C14:1) transporter via facilitated diffusion (periplasm)
   2-tetradec-7-enoyl-sn-glycerol 3-phosphate [periplasm] -> 2-tetradec-7-enoyl-sn-glycerol 3-phosphate [cytosol]

4. 2-Acyl-sn-glycero-3-phosphatidate (n-C16:0) transporter via facilitated diffusion (periplasm)
   2-hexadecanoyl-sn-glycerol 3-phosphate [periplasm] -> 2-hexadecanoyl-sn-glycerol 3-phosphate [cytosol]

5. 2-Acyl-sn-glycero-3-phosphatidate (n-C16:1) transporter via facilitated diffusion (periplasm)
   2-hexadec-9-enoyl-sn-glycerol 3-phosphate [periplasm] -> 2-hexadec-9-enoyl-sn-glycerol 3-phosphate [cytosol]

6. 2-Acyl-sn-glycero-3-phosphatidate (n-C18:0) transporter via facilitated diffusion (periplasm)
   2-octadecanoyl-sn-glycerol 3-phosphate [periplasm] -> 2-octadecanoyl-sn-glycerol 3-phosphate [cytosol]

7. 2-Acyl-sn-glycero-3-phosphatidate (n-C18:1) transporter via facilitated diffusion (periplasm)
   2-octadec-11-enoyl-sn-glycerol 3-phosphate [periplasm] -> 2-octadec-11-enoyl-sn-glycerol 3-phosphate [cytosol]

8. 2-Acyl-sn-glycero-3-phosphoethanolamine (n-C12:0) transporter via facilitated diffusion (periplasm)
   2-Acyl-sn-glycero-3-phosphoethanolamine (n-C12:0) [periplasm] -> 2-Acyl-sn-glycero-3-phosphoethanolamine (n-C12:0) [cytosol]

9. 2-Acyl-sn-glycero-3-phosphoethanolamine (n-C14:0) transporter via facilitated diffusion (periplasm)
   2-Acyl-sn-glycero-3-phosphoethanolamine (n-C14:0) [periplasm] -> 2-Acyl-sn-glycero-3-phosphoethanolamine (n-C14:0) [cytosol]

10. 2-Acyl-sn-glycero-3-phosphoethanolamine (n-C14:1) transporter via facilitated diffusion (periplasm)
   2-Acyl-sn-glycero-3-phosphoethanolamine (n-C14:1) [periplasm] -> 2-Acyl-sn-glycero-3-phosphoethanolamine (n-C14:1) [cytosol]

11. 2-Acyl-sn-glycero-3-phosphoethanolamine (n-C16:0) transporter via facilitated diffusion (periplasm)
   2-Acyl-sn-glycero-3-phosphoethanolamine (n-C16:0) [periplasm] -> 2-Acyl-sn-glycero-3-phosphoethanolamine (n-C16:0) [cytosol]

12. 2-Acyl-sn-glycero-3-phosphoethanolamine (n-C16:1) transporter via facilitated diffusion (periplasm)
   2-Acyl-sn-glycero-3-phosphoethanolamine (n-C16:1) [periplasm] -> 2-Acyl-sn-glycero-3-phosphoethanolamine (n-C16:1) [cytosol]

13. 2-Acyl-sn-glycero-3-phosphoethanolamine (n-C18:0) transporter via facilitated diffusion (periplasm)
   2-Acyl-sn-glycero-3-phosphoethanolamine (n-C18:0) [periplasm] -> 2-Acyl-sn-glycero-3-phosphoethanolamine (n-C18:0) [cytosol]

14. 2-Acyl-sn-glycero-3-phosphoethanolamine (n-C18:1) transporter via facilitated diffusion (periplasm)
   2-Acyl-sn-glycero-3-phosphoethanolamine (n-C18:1) [periplasm] -> 2-Acyl-sn-glycero-3-phosphoethanolamine (n-C18:1) [cytosol]

15. 2-Acyl-sn-glycero-3-phosphoglycerol (n-C12:0) transporter via facilitated diffusion (periplasm)
   2-Acyl-sn-glycero-3-phosphoglycerol (n-C12:0) [periplasm] -> 2-Acyl-sn-glycero-3-phosphoglycerol (n-C12:0) [cytosol]

16. 2-Acyl-sn-glycero-3-phosphoglycerol (n-C14:0) transporter via facilitated diffusion (periplasm)
   2-Acyl-sn-glycero-3-phosphoglycerol (n-C14:0) [periplasm] -> 2-Acyl-sn-glycero-3-phosphoglycerol (n-C14:0) [cytosol]

17. 2-Acyl-sn-glycero-3-phosphoglycerol (n-C14:1) transporter via facilitated diffusion (periplasm)
   2-Acyl-sn-glycero-3-phosphoglycerol (n-C14:1) [periplasm] -> 2-Acyl-sn-glycero-3-phosphoglycerol (n-C14:1) [cytosol]

18. 2-Acyl-sn-glycero-3-phosphoglycerol (n-C18:1) transporter via facilitated diffusion (periplasm)
   2-Acyl-sn-glycero-3-phosphoglycerol (n-C18:1) [periplasm] -> 2-Acyl-sn-glycero-3-phosphoglycerol (n-C18:1) [cytosol]

19. 2DHGLCNkt tpp
   H+ [periplasm] + 2-Dehydro-D-gluconate [periplasm] -> H+ [cytosol] + 2-Dehydro-D-gluconate [cytosol]

20. DHCINM transport via diffusion   periplasm
   3,4-Dihydroxy-trans-cinnamate [periplasm] <-> 3,4-Dihydroxy-trans-cinnamate [cytosol]

21. H+/Isovalerate symport (periplasm)
   H+ [periplasm] + 3-Methylbutanoic acid [periplasm] -> H+ [cytosol] + 3-Methylbutanoic acid [cytosol]
   Genes: WP_043145386.1

22. Na+/Isovalerate symport (periplasm)
   Sodium [periplasm] + 3-Methylbutanoic acid [periplasm] -> Sodium [cytosol] + 3-Methylbutanoic acid [cytosol]
   Genes: WP_043145386.1

23. 4-hydroxybenzoaldehyde transport in via proton symport  (periplasm)
   H+ [periplasm] + 4-Hydroxybenzaldehyde [periplasm] -> H+ [cytosol] + 4-Hydroxybenzaldehyde [cytosol]

24. 4 hydroxyphenylacetate transport in via proton symport periplasm
   H+ [periplasm] + 4-Hydroxyphenylacetate [periplasm] -> H+ [cytosol] + 4-Hydroxyphenylacetate [cytosol]
   Genes: WP_074622662.1

25. Acetoacetate transport via proton symport  (periplasm)
   Acetoacetate [periplasm] + H+ [periplasm] <-> Acetoacetate [cytosol] + H+ [cytosol]
   Genes: WP_074622253.1

26. Acetate reversible transport via proton symport (periplasm)
   Acetate [periplasm] + H+ [periplasm] <-> Acetate [cytosol] + H+ [cytosol]
   Genes: WP_043145386.1

27. Na+/Acetate symport (periplasm)
   Acetate [periplasm] + Sodium [periplasm] <-> Acetate [cytosol] + Sodium [cytosol]
   Genes: WP_043145386.1

28. Adenine transport via proton symport (reversible) (periplasm)
   Adenine [periplasm] + H+ [periplasm] <-> Adenine [cytosol] + H+ [cytosol]
   Genes: WP_074622120.1

29. Adenosine transport in via proton symport (periplasm)
   Adenosine [periplasm] + H+ [periplasm] <-> Adenosine [cytosol] + H+ [cytosol]

30. D-alanyl-D-alanine (DalaDala) transport via ABC system (periplasm)
   ATP [cytosol] + H2O [cytosol] + D-Alanyl-D-alanine [periplasm] -> ADP [cytosol] + D-Alanyl-D-alanine [cytosol] + H+ [cytosol] + Phosphate [cytosol]
   Genes: (WP_043141401.1 and WP_069210997.1 and WP_074622933.1 and WP_074623280.1 and WP_074623284.1) or (WP_043145643.1 and WP_074622198.1 and WP_074622762.1 and WP_074622764.1 and WP_083342299.1) or (WP_069210292.1 and WP_074622198.1 and WP_074622762.1 and WP_074622934.1 and WP_083342299.1)

31. Allantoin transport in via proton symport (periplasm)
   Allantoin [periplasm] + H+ [periplasm] <-> Allantoin [cytosol] + H+ [cytosol]
   Genes: WP_043139578.1

32. L-arabinose transport via proton symport (periplasm)
   L-Arabinose [periplasm] + H+ [periplasm] <-> L-Arabinose [cytosol] + H+ [cytosol]
   Genes: WP_074620678.1

33. Arsenite transporter via sodium antiport (periplasm)
   Arsenite [cytosol] + Sodium [periplasm] -> Sodium [cytosol] + Arsenite [periplasm]
   Genes: WP_074623387.1

34. Butanesulfonate transport via ABC system (periplasm)
   ATP [cytosol] + H2O [cytosol] + Butanesulfonate [periplasm] -> ADP [cytosol] + Butanesulfonate [cytosol] + H+ [cytosol] + Phosphate [cytosol]
   Genes: (WP_043136316.1 and WP_074621160.1 and WP_074622981.1) or (WP_043136316.1 and WP_074621160.1 and WP_074623039.1) or (WP_074622980.1 and WP_083242211.1 and WP_083342263.1)

35. Butyrate transport via proton symport, reversible (periplasm)
   Butyrate (n-C4:0) [periplasm] + H+ [periplasm] <-> Butyrate (n-C4:0) [cytosol] + H+ [cytosol]
   Genes: WP_043145386.1 or WP_074622253.1

36. Butyrate transport via sodium symport (periplasm)
   Butyrate (n-C4:0) [periplasm] + Sodium [periplasm] -> Butyrate (n-C4:0) [cytosol] + Sodium [cytosol]
   Genes: WP_043145386.1

37. L-Cysteinylglycine (Cys-Gly) transport via ABC system (periplasm)
   ATP [cytosol] + H2O [cytosol] + Cys-Gly [periplasm] -> ADP [cytosol] + Cys-Gly [cytosol] + H+ [cytosol] + Phosphate [cytosol]
   Genes: (WP_043145643.1 and WP_074622198.1 and WP_074622762.1 and WP_074622764.1 and WP_083342299.1) or (WP_069210292.1 and WP_074622198.1 and WP_074622762.1 and WP_074622934.1 and WP_083342299.1)

38. CO2 transporter via diffusion (periplasm)
   CO2 [periplasm] <-> CO2 [cytosol]
   Genes: none (spontaneous)

39. D-alanine transport in via proton symport (periplasm)
   D-Alanine [periplasm] + H+ [periplasm] -> D-Alanine [cytosol] + H+ [cytosol]

40. D-lactate transport via proton symport (periplasm)
   H+ [periplasm] + D-Lactate [periplasm] <-> H+ [cytosol] + D-Lactate [cytosol]
   Genes: WP_083342237.1

41. Ethanesulfonate transport via ABC system (periplasm)
   ATP [cytosol] + H2O [cytosol] + Ethanesulfonate [periplasm] -> ADP [cytosol] + Ethanesulfonate [cytosol] + H+ [cytosol] + Phosphate [cytosol]
   Genes: (WP_043136316.1 and WP_074621159.1 and WP_074621160.1) or (WP_074622127.1 and WP_074622980.1 and WP_074622981.1) or (WP_074622980.1 and WP_083242211.1 and WP_083342263.1)

42. Ethanol reversible transport via diffusion (periplasm)
   Ethanol [periplasm] <-> Ethanol [cytosol]
   Genes: none (spontaneous)

43. Fatty-acid--CoA ligase (isobutanoate transport via vectoral Co-A coupling)
   ATP [cytosol] + CoA [cytosol] + H+ [periplasm] + Isobutyrate [periplasm] -> AMP [cytosol] + H+ [cytosol] + Diphosphate [cytosol] + Isobutyryl-CoA [cytosol]

44. Enterochelin transport2 via ABC system periplasm
   ATP [cytosol] + Enterochelin [cytosol] + H2O [cytosol] -> ADP [cytosol] + H+ [cytosol] + Phosphate [cytosol] + Enterochelin [periplasm]
   Genes: WP_074622325.1

45. Ferulate transport via diffusion   periplasm
   Ferulate [periplasm] <-> Ferulate [cytosol]

46. Formamide transport
   Formamide [cytosol] <-> Formamide [periplasm]

47. Sn-glycerol-3-phosphoglycerol transport via ABC system (periplasm)
   ATP [cytosol] + H2O [cytosol] + Glycerophosphoglycerol [periplasm] -> ADP [cytosol] + Glycerophosphoglycerol [cytosol] + H+ [cytosol] + Phosphate [cytosol]

48. D-galactose transport via ABC system (periplasm), EC 3.6.3.17
   ATP [cytosol] + H2O [cytosol] + D-Galactose [periplasm] -> ADP [cytosol] + D-Galactose [cytosol] + H+ [cytosol] + Phosphate [cytosol]
   Genes: (WP_043137606.1 and WP_043137609.1 and WP_052244427.1 and WP_074622186.1) or (WP_043137606.1 and WP_043137609.1 and WP_074622186.1 and WP_074622187.1)

49. D-galacturonate transport via proton symport, reversible (periplasm)
   D-Galacturonate [periplasm] + H+ [periplasm] <-> D-Galacturonate [cytosol] + H+ [cytosol]

50. D-gluconate transport via proton symport, reversible (periplasm)
   D-Gluconate [periplasm] + H+ [periplasm] <-> D-Gluconate [cytosol] + H+ [cytosol]

51. L-glutamate transport via proton symport, reversible (periplasm)
   L-Glutamate [periplasm] + H+ [periplasm] <-> L-Glutamate [cytosol] + H+ [cytosol]
   Genes: WP_043145451.1 and WP_074620291.1 and WP_074621314.1

52. Glycine betaine transport via ABC system (periplasm)
   ATP [cytosol] + H2O [cytosol] + Glycine betaine [periplasm] -> ADP [cytosol] + Glycine betaine [cytosol] + H+ [cytosol] + Phosphate [cytosol]
   Genes: WP_069207987.1 and WP_069208150.1 and WP_074622348.1

53. Glycolate transport via proton symport, reversible (periplasm)
   Glycolate [periplasm] + H+ [periplasm] <-> Glycolate [cytosol] + H+ [cytosol]
   Genes: WP_083342237.1

54. Glycerol transport via channel (periplasm)
   Glycerol [cytosol] <-> Glycerol [periplasm]
   Genes: none (spontaneous)

55. Guanine transport in via proton symport (periplasm)
   Guanine [periplasm] + H+ [periplasm] -> Guanine [cytosol] + H+ [cytosol]
   Genes: WP_074622120.1

56. H2O transport via diffusion (periplasm)
   H2O [periplasm] <-> H2O [cytosol]
   Genes: none (spontaneous)

57. H2s transport (periplasm)
   Hydrogen sulfide [cytosol] -> Hydrogen sulfide [periplasm]
   Genes: none (spontaneous)

58. Hydrogen transport diffusion (periplasm)
   H2 [periplasm] <-> H2 [cytosol]
   Genes: none (spontaneous)

59. Hexanoate transport via proton symport, reversible (periplasm)
   H+ [periplasm] + Hexanoate (n-C6:0) [periplasm] <-> H+ [cytosol] + Hexanoate (n-C6:0) [cytosol]
   Genes: WP_074622253.1

60. L-histidine transport via ABC system (periplasm), EC 3.6.3.21
   ATP [cytosol] + H2O [cytosol] + L-Histidine [periplasm] -> ADP [cytosol] + H+ [cytosol] + L-Histidine [cytosol] + Phosphate [cytosol]
   Genes: (WP_043135916.1 and WP_083342165.1) or (WP_043138944.1 and WP_043138946.1 and WP_074620555.1 and WP_074620559.1 and WP_074620679.1)

61. L-isoleucine transport via ABC system (periplasm)
   ATP [cytosol] + H2O [cytosol] + L-Isoleucine [periplasm] -> ADP [cytosol] + H+ [cytosol] + L-Isoleucine [cytosol] + Phosphate [cytosol]
   Genes: WP_043136078.1 and WP_043136084.1 and WP_074622751.1 and WP_074622755.1 and WP_074622864.1

62. Isethionate transport via ABC system (periplasm)
   ATP [cytosol] + H2O [cytosol] + Isethionic acid [periplasm] -> ADP [cytosol] + H+ [cytosol] + Isethionic acid [cytosol] + Phosphate [cytosol]
   Genes: (WP_043136316.1 and WP_074621159.1 and WP_074621160.1) or (WP_043136316.1 and WP_074621160.1 and WP_074622981.1) or (WP_043136316.1 and WP_074621160.1 and WP_074623039.1) or (WP_074622127.1 and WP_074622980.1 and WP_074622981.1) or (WP_074622980.1 and WP_083242211.1 and WP_083342263.1)

63. KDO(2)-lipid IV A transport via ABC system (periplasm)
   ATP [cytosol] + H2O [cytosol] + KDO(2)-lipid IV(A) [cytosol] -> ADP [cytosol] + H+ [cytosol] + Phosphate [cytosol] + KDO(2)-lipid IV(A) [periplasm]
   Genes: WP_074622679.1 or WP_083342311.1

64. L-cysteate transport via ABC system (periplasm)
   ATP [cytosol] + H2O [cytosol] + L-Cysteate [periplasm] -> ADP [cytosol] + H+ [cytosol] + Phosphate [cytosol] + L-Cysteate [cytosol]
   Genes: WP_074622980.1 and WP_083242211.1 and WP_083342263.1

65. L-leucine transport via ABC system (periplasm)
   ATP [cytosol] + H2O [cytosol] + L-Leucine [periplasm] -> ADP [cytosol] + H+ [cytosol] + L-Leucine [cytosol] + Phosphate [cytosol]
   Genes: (WP_043136078.1 and WP_074620679.1 and WP_074622754.1 and WP_074622755.1) or (WP_043136078.1 and WP_043136084.1 and WP_074622751.1 and WP_074622755.1 and WP_074622864.1) or (WP_043138944.1 and WP_043138946.1 and WP_074620555.1 and WP_074620559.1 and WP_074620679.1)

66. Methanol reversible transport via diffusion (periplasm)
   Methanol [periplasm] <-> Methanol [cytosol]
   Genes: none (spontaneous)

67. Methanesulfonate transport via ABC system (periplasm)
   ATP [cytosol] + H2O [cytosol] + Methanesulfonate [periplasm] -> ADP [cytosol] + H+ [cytosol] + Methanesulfonate [cytosol] + Phosphate [cytosol]
   Genes: (WP_043136316.1 and WP_074621159.1 and WP_074621160.1) or (WP_074622127.1 and WP_074622980.1 and WP_074622981.1) or (WP_074622980.1 and WP_083242211.1 and WP_083342263.1)

68. Ornithine transport via ABC system (periplasm), EC 3.6.3.21
   ATP [cytosol] + H2O [cytosol] + Ornithine [periplasm] -> ADP [cytosol] + H+ [cytosol] + Ornithine [cytosol] + Phosphate [cytosol]
   Genes: (WP_043137994.1 and WP_069209095.1 and WP_069209096.1 and WP_074621599.1) or (WP_043137994.1 and WP_069209095.1 and WP_074620292.1 and WP_074621599.1)

69. Phosphatidate transport via ABC system (n-C12:0, periplasm)
   ATP [cytosol] + H2O [cytosol] + 1,2-didodecanoyl-sn-glycerol 3-phosphate [cytosol] -> ADP [cytosol] + H+ [cytosol] + Phosphate [cytosol] + 1,2-didodecanoyl-sn-glycerol 3-phosphate [periplasm]
   Genes: WP_074622679.1 or WP_083342311.1

70. Phosphatidate transport via ABC system (n-C14:0, periplasm)
   ATP [cytosol] + H2O [cytosol] + 1,2-ditetradecanoyl-sn-glycerol 3-phosphate [cytosol] -> ADP [cytosol] + H+ [cytosol] + Phosphate [cytosol] + 1,2-ditetradecanoyl-sn-glycerol 3-phosphate [periplasm]
   Genes: WP_074622679.1 or WP_083342311.1

71. Phosphatidate transport via ABC system (n-C14:1, periplasm)
   ATP [cytosol] + H2O [cytosol] + 1,2-ditetradec-7-enoyl-sn-glycerol 3-phosphate [cytosol] -> ADP [cytosol] + H+ [cytosol] + Phosphate [cytosol] + 1,2-ditetradec-7-enoyl-sn-glycerol 3-phosphate [periplasm]
   Genes: WP_074622679.1 or WP_083342311.1

72. Phosphatidate transport via ABC system (n-C16:0, periplasm)
   ATP [cytosol] + H2O [cytosol] + 1,2-dihexadecanoyl-sn-glycerol 3-phosphate [cytosol] -> ADP [cytosol] + H+ [cytosol] + Phosphate [cytosol] + 1,2-dihexadecanoyl-sn-glycerol 3-phosphate [periplasm]
   Genes: WP_074622679.1 or WP_083342311.1

73. Phosphatidate transport via ABC system (n-C16:1, periplasm)
   ATP [cytosol] + H2O [cytosol] + 1,2-dihexadec-9-enoyl-sn-glycerol 3-phosphate [cytosol] -> ADP [cytosol] + H+ [cytosol] + Phosphate [cytosol] + 1,2-dihexadec-9-enoyl-sn-glycerol 3-phosphate [periplasm]
   Genes: WP_074622679.1 or WP_083342311.1

74. Phosphatidate transport via ABC system (n-C18:0, periplasm)
   ATP [cytosol] + H2O [cytosol] + 1,2-dioctadecanoyl-sn-glycerol 3-phosphate [cytosol] -> ADP [cytosol] + H+ [cytosol] + Phosphate [cytosol] + 1,2-dioctadecanoyl-sn-glycerol 3-phosphate [periplasm]
   Genes: WP_074622679.1 or WP_083342311.1

75. Phosphatidate transport via ABC system (n-C18:1, periplasm)
   ATP [cytosol] + H2O [cytosol] + 1,2-dioctadec-11-enoyl-sn-glycerol 3-phosphate [cytosol] -> ADP [cytosol] + H+ [cytosol] + Phosphate [cytosol] + 1,2-dioctadec-11-enoyl-sn-glycerol 3-phosphate [periplasm]
   Genes: WP_074622679.1 or WP_083342311.1

76. Phenylacetic acid transport via sodium symport MSF
   Sodium [periplasm] + Phenylacetic acid [periplasm] <-> Sodium [cytosol] + Phenylacetic acid [cytosol]

77. Phosphatidylethanolamine transport via ABC system (n-C12:0, periplasm)
   ATP [cytosol] + H2O [cytosol] + Phosphatidylethanolamine (didodecanoyl, n-C12:0) [cytosol] -> ADP [cytosol] + H+ [cytosol] + Phosphate [cytosol] + Phosphatidylethanolamine (didodecanoyl, n-C12:0) [periplasm]
   Genes: WP_074622543.1 or WP_074622679.1 or WP_083342311.1

78. Phosphatidylethanolamine transport via ABC system (n-C14:0, periplasm)
   ATP [cytosol] + H2O [cytosol] + Phosphatidylethanolamine (ditetradecanoyl, n-C14:0) [cytosol] -> ADP [cytosol] + H+ [cytosol] + Phosphate [cytosol] + Phosphatidylethanolamine (ditetradecanoyl, n-C14:0) [periplasm]
   Genes: WP_074622679.1 or WP_083342311.1

79. Phosphatidylethanolamine transport via ABC system (n-C14:1, periplasm)
   ATP [cytosol] + H2O [cytosol] + Phosphatidylethanolamine (ditetradec-7-enoyl, n-C14:1) [cytosol] -> ADP [cytosol] + H+ [cytosol] + Phosphate [cytosol] + Phosphatidylethanolamine (ditetradec-7-enoyl, n-C14:1) [periplasm]
   Genes: WP_074622679.1 or WP_083342311.1

80. Phosphatidylethanolamine transport via ABC system (n-C16:0, periplasm)
   ATP [cytosol] + H2O [cytosol] + Phosphatidylethanolamine (dihexadecanoyl, n-C16:0) [cytosol] -> ADP [cytosol] + H+ [cytosol] + Phosphate [cytosol] + Phosphatidylethanolamine (dihexadecanoyl, n-C16:0) [periplasm]
   Genes: WP_074622543.1 or WP_074622679.1 or WP_083342311.1

81. Phosphatidylethanolamine transport via ABC system (n-C16:1, periplasm)
   ATP [cytosol] + H2O [cytosol] + Phosphatidylethanolamine (dihexadec-9enoyl, n-C16:1) [cytosol] -> ADP [cytosol] + H+ [cytosol] + Phosphate [cytosol] + Phosphatidylethanolamine (dihexadec-9enoyl, n-C16:1) [periplasm]
   Genes: WP_074622543.1 or WP_074622679.1 or WP_083342311.1

82. Phosphatidylethanolamine transport via ABC system (n-C18:0, periplasm)
   ATP [cytosol] + H2O [cytosol] + Phosphatidylethanolamine (dioctadecanoyl, n-C18:0) [cytosol] -> ADP [cytosol] + H+ [cytosol] + Phosphate [cytosol] + Phosphatidylethanolamine (dioctadecanoyl, n-C18:0) [periplasm]
   Genes: WP_074622543.1 or WP_074622679.1 or WP_083342311.1

83. Phosphatidylethanolamine transport via ABC system (n-C18:1, periplasm)
   ATP [cytosol] + H2O [cytosol] + Phosphatidylethanolamine (dioctadec-11-enoyl, n-C18:1) [cytosol] -> ADP [cytosol] + H+ [cytosol] + Phosphate [cytosol] + Phosphatidylethanolamine (dioctadec-11-enoyl, n-C18:1) [periplasm]
   Genes: WP_074622543.1 or WP_074622679.1 or WP_083342311.1

84. Phosphatidylglycerol transport via ABC system (n-C12:0, periplasm)
   ATP [cytosol] + H2O [cytosol] + Phosphatidylglycerol (didodecanoyl, n-C12:0) [cytosol] -> ADP [cytosol] + H+ [cytosol] + Phosphate [cytosol] + Phosphatidylglycerol (didodecanoyl, n-C12:0) [periplasm]
   Genes: WP_074622679.1 or WP_083342311.1

85. Phosphatidylglycerol transport via ABC system (n-C14:0, periplasm)
   ATP [cytosol] + H2O [cytosol] + Phosphatidylglycerol (ditetradecanoyl, n-C14:0) [cytosol] -> ADP [cytosol] + H+ [cytosol] + Phosphate [cytosol] + Phosphatidylglycerol (ditetradecanoyl, n-C14:0) [periplasm]
   Genes: WP_074622679.1 or WP_083342311.1

86. Phosphatidylglycerol transport via ABC system (n-C14:1, periplasm)
   ATP [cytosol] + H2O [cytosol] + Phosphatidylglycerol (ditetradec-7-enoyl, n-C14:1) [cytosol] -> ADP [cytosol] + H+ [cytosol] + Phosphate [cytosol] + Phosphatidylglycerol (ditetradec-7-enoyl, n-C14:1) [periplasm]
   Genes: WP_074622679.1 or WP_083342311.1

87. Phosphatidylglycerol transport via ABC system (n-C16:0, periplasm)
   ATP [cytosol] + H2O [cytosol] + Phosphatidylglycerol (dihexadecanoyl, n-C16:0) [cytosol] -> ADP [cytosol] + H+ [cytosol] + Phosphate [cytosol] + Phosphatidylglycerol (dihexadecanoyl, n-C16:0) [periplasm]
   Genes: WP_074622679.1 or WP_083342311.1

88. Phosphatidylglycerol transport via ABC system (n-C16:1, periplasm)
   ATP [cytosol] + H2O [cytosol] + Phosphatidylglycerol (dihexadec-9-enoyl, n-C16:1) [cytosol] -> ADP [cytosol] + H+ [cytosol] + Phosphate [cytosol] + Phosphatidylglycerol (dihexadec-9-enoyl, n-C16:1) [periplasm]
   Genes: WP_074622679.1 or WP_083342311.1

89. Phosphatidylglycerol transport via ABC system (n-C18:0, periplasm)
   ATP [cytosol] + H2O [cytosol] + Phosphatidylglycerol (dioctadecanoyl, n-C18:0) [cytosol] -> ADP [cytosol] + H+ [cytosol] + Phosphate [cytosol] + Phosphatidylglycerol (dioctadecanoyl, n-C18:0) [periplasm]
   Genes: WP_074622679.1 or WP_083342311.1

90. Phosphatidylglycerol transport via ABC system (n-C18:1, periplasm)
   ATP [cytosol] + H2O [cytosol] + Phosphatidylglycerol (dioctadec-11-enoyl, n-C18:1) [cytosol] -> ADP [cytosol] + H+ [cytosol] + Phosphate [cytosol] + Phosphatidylglycerol (dioctadec-11-enoyl, n-C18:1) [periplasm]
   Genes: WP_074622679.1 or WP_083342311.1

91. Phosphatidylglycerophosphate transport via ABC system (n-C12:0, periplasm)
   ATP [cytosol] + H2O [cytosol] + Phosphatidylglycerophosphate (didodecanoyl, n-C12:0) [cytosol] -> ADP [cytosol] + H+ [cytosol] + Phosphate [cytosol] + Phosphatidylglycerophosphate (didodecanoyl, n-C12:0) [periplasm]
   Genes: WP_074622543.1 or WP_074622679.1 or WP_083342311.1

92. Phosphatidylglycerophosphate transport via ABC system (n-C14:0, periplasm)
   ATP [cytosol] + H2O [cytosol] + Phosphatidylglycerophosphate (ditetradecanoyl, n-C14:0) [cytosol] -> ADP [cytosol] + H+ [cytosol] + Phosphate [cytosol] + Phosphatidylglycerophosphate (ditetradecanoyl, n-C14:0) [periplasm]
   Genes: WP_074622679.1 or WP_083342311.1

93. Phosphatidylglycerophosphate transport via ABC system (n-C14:1, periplasm)
   ATP [cytosol] + H2O [cytosol] + Phosphatidylglycerophosphate (ditetradec-7-enoyl, n-C14:1) [cytosol] -> ADP [cytosol] + H+ [cytosol] + Phosphate [cytosol] + Phosphatidylglycerophosphate (ditetradec-7-enoyl, n-C14:1) [periplasm]
   Genes: WP_074622679.1 or WP_083342311.1

94. Phosphatidylglycerophosphate transport via ABC system (n-C16:0, periplasm)
   ATP [cytosol] + H2O [cytosol] + Phosphatidylglycerophosphate (dihexadecanoyl, n-C16:0) [cytosol] -> ADP [cytosol] + H+ [cytosol] + Phosphate [cytosol] + Phosphatidylglycerophosphate (dihexadecanoyl, n-C16:0) [periplasm]
   Genes: WP_074622543.1 or WP_074622679.1 or WP_083342311.1

95. Phosphatidylglycerophosphate transport via ABC system (n-C16:1, periplasm)
   ATP [cytosol] + H2O [cytosol] + Phosphatidylglycerophosphate (dihexadec-9-enoyl, n-C16:1) [cytosol] -> ADP [cytosol] + H+ [cytosol] + Phosphate [cytosol] + Phosphatidylglycerophosphate (dihexadec-9-enoyl, n-C16:1) [periplasm]
   Genes: WP_074622543.1 or WP_074622679.1 or WP_083342311.1

96. Phosphatidylglycerophosphate transport via ABC system (n-C18:0, periplasm)
   ATP [cytosol] + H2O [cytosol] + Phosphatidylglycerophosphate (dioctadecanoyl, n-C18:0) [cytosol] -> ADP [cytosol] + H+ [cytosol] + Phosphate [cytosol] + Phosphatidylglycerophosphate (dioctadecanoyl, n-C18:0) [periplasm]
   Genes: WP_074622543.1 or WP_074622679.1 or WP_083342311.1

97. Phosphatidylglycerophosphate transport via ABC system (n-C18:1, periplasm)
   ATP [cytosol] + H2O [cytosol] + Phosphatidylglycerophosphate (dioctadec-11-enoyl, n-C18:1) [cytosol] -> ADP [cytosol] + H+ [cytosol] + Phosphate [cytosol] + Phosphatidylglycerophosphate (dioctadec-11-enoyl, n-C18:1) [periplasm]
   Genes: WP_074622543.1 or WP_074622679.1 or WP_083342311.1

98. H+/Propionate symporter (periplasm)
   H+ [periplasm] + Propionate (n-C3:0) [periplasm] -> H+ [cytosol] + Propionate (n-C3:0) [cytosol]
   Genes: WP_043145386.1

99. Na+/Propionate symporter (periplasm)
   Sodium [periplasm] + Propionate (n-C3:0) [periplasm] -> Sodium [cytosol] + Propionate (n-C3:0) [cytosol]
   Genes: WP_043145386.1

100. L-proline transport via ABC system (periplasm)
   ATP [cytosol] + H2O [cytosol] + L-Proline [periplasm] -> ADP [cytosol] + H+ [cytosol] + Phosphate [cytosol] + L-Proline [cytosol]
   Genes: (WP_069207987.1 and WP_069208150.1 and WP_074622348.1) or (WP_043138944.1 and WP_043138946.1 and WP_074620555.1 and WP_074620559.1 and WP_074620679.1)

101. L-Prolinylglycine (Pro-Gly) transport via ABC system (periplasm)
   ATP [cytosol] + H2O [cytosol] + L-Prolinylglycine [periplasm] -> ADP [cytosol] + H+ [cytosol] + Phosphate [cytosol] + L-Prolinylglycine [cytosol]
   Genes: (WP_043145643.1 and WP_074622198.1 and WP_074622762.1 and WP_074622764.1 and WP_083342299.1) or (WP_069210292.1 and WP_074622198.1 and WP_074622762.1 and WP_074622934.1 and WP_083342299.1)

102. Putrescine transport via ABC system (periplasm), EC 3.6.3.31
   ATP [cytosol] + H2O [cytosol] + Putrescine [periplasm] -> ADP [cytosol] + H+ [cytosol] + Phosphate [cytosol] + Putrescine [cytosol]
   Genes: WP_043136250.1 or (WP_043136250.1 and WP_043136254.1 and WP_069209221.1 and WP_083242254.1) or (WP_043137178.1 and WP_069211009.1 and WP_074622110.1 and WP_074623166.1) or (WP_043137178.1 and WP_074620288.1 and WP_074622110.1 and WP_074623166.1) or (WP_043145998.1 and WP_043146003.1 and WP_043146005.1 and WP_074623363.1) or (WP_043146003.1 and WP_043146005.1 and WP_074623361.1 and WP_074623363.1)

103. Pyridoxamine import
   Pyridoxamine [periplasm] -> Pyridoxamine [cytosol]

104. Pyruvate reversible transport via proton symport (periplasm)
   H+ [periplasm] + Pyruvate [periplasm] <-> H+ [cytosol] + Pyruvate [cytosol]
   Genes: WP_043145386.1

105. Pyruvate transport via sodium symport
   Sodium [periplasm] + Pyruvate [periplasm] -> Sodium [cytosol] + Pyruvate [cytosol]
   Genes: WP_043145386.1

106. D-ribose transport via ABC system (periplasm), EC 3.6.3.17
   ATP [cytosol] + H2O [cytosol] + D-Ribose [periplasm] -> ADP [cytosol] + H+ [cytosol] + Phosphate [cytosol] + D-Ribose [cytosol]
   Genes: WP_074622162.1 or (WP_043137606.1 and WP_074622186.1 and WP_074622187.1) or (WP_043137606.1 and WP_043137609.1 and WP_052244427.1 and WP_074622186.1) or (WP_043137606.1 and WP_043137609.1 and WP_074622186.1 and WP_074622187.1) or (WP_074620276.1 and WP_074620969.1 and WP_074621065.1 and WP_074621321.1)

107. Salmochelin S4 transport via ABC system periplasm
   ATP [cytosol] + H2O [cytosol] + Salmochelin-S4 [cytosol] -> ADP [cytosol] + H+ [cytosol] + Phosphate [cytosol] + Salmochelin-S4 [periplasm]
   Genes: WP_074622325.1

108. L-serine reversible transport via proton symport (periplasm)
   H+ [periplasm] + L-Serine [periplasm] <-> H+ [cytosol] + L-Serine [cytosol]

109. Spermidine transport via ABC system (periplasm), EC 3.6.3.31
   ATP [cytosol] + H2O [cytosol] + Spermidine [periplasm] -> ADP [cytosol] + H+ [cytosol] + Phosphate [cytosol] + Spermidine [cytosol]
   Genes: (WP_043136250.1 and WP_043136254.1 and WP_069209221.1 and WP_083242254.1) or (WP_043137178.1 and WP_069211009.1 and WP_074622110.1 and WP_074623166.1) or (WP_043137178.1 and WP_074620288.1 and WP_074622110.1 and WP_074623166.1)

110. Sulfoacetate transport via ABC system (periplasm)
   ATP [cytosol] + H2O [cytosol] + Sulfoacetate [periplasm] -> ADP [cytosol] + H+ [cytosol] + Phosphate [cytosol] + Sulfoacetate [cytosol]
   Genes: WP_074622980.1 and WP_083242211.1 and WP_083342263.1

111. Taurine transport via ABC system (periplasm), EC 3.6.3.36
   ATP [cytosol] + H2O [cytosol] + Taurine [periplasm] -> ADP [cytosol] + H+ [cytosol] + Phosphate [cytosol] + Taurine [cytosol]
   Genes: (WP_043136316.1 and WP_074621159.1 and WP_074621160.1) or (WP_043136316.1 and WP_074621160.1 and WP_074622981.1) or (WP_043136316.1 and WP_074621160.1 and WP_074623039.1) or (WP_074622127.1 and WP_074622980.1 and WP_074622981.1) or (WP_074622980.1 and WP_083242211.1 and WP_083342263.1)

112. Toluene transport via diffusion
   Toluene [periplasm] <-> Toluene [cytosol]

113. L-valine transport via ABC system (periplasm)
   ATP [cytosol] + H2O [cytosol] + L-Valine [periplasm] -> ADP [cytosol] + H+ [cytosol] + Phosphate [cytosol] + L-Valine [cytosol]
   Genes: WP_043136078.1 and WP_043136084.1 and WP_074622751.1 and WP_074622755.1 and WP_074622864.1

114. Xanthine transport in via proton symport (periplasm)
   H+ [periplasm] + Xanthine [periplasm] -> H+ [cytosol] + Xanthine [cytosol]
   Genes: WP_074622120.1

115. Xanthine reversible transport (periplasm)
   Xanthine [periplasm] <-> Xanthine [cytosol]

116. L-arginine transport via ABC system (periplasm), EC 3.6.3.21
   ATP [cytosol] + H2O [cytosol] + L-Arginine [periplasm] -> ADP [cytosol] + L-Arginine [cytosol] + H+ [cytosol] + Phosphate [cytosol]
   Genes: (WP_043135916.1 and WP_083342165.1) or (WP_043137994.1 and WP_069209095.1 and WP_069209096.1 and WP_074621599.1) or (WP_043137994.1 and WP_069209095.1 and WP_074620292.1 and WP_074621599.1)

117. L-arginine transport out via proton antiport (cytoplasm to periplasm)
   L-Arginine [cytosol] + H+ [periplasm] -> H+ [cytosol] + L-Arginine [periplasm]
   Genes: WP_043137817.1

118. Arsenate reversible transport via symport (periplasm)
   H+ [periplasm] + Arsenate [periplasm] <-> Arsenate [cytosol] + H+ [cytosol]

119. Arsenate transporter via sodium antiport (periplasm)
   Arsenate [cytosol] + Sodium [periplasm] -> Sodium [cytosol] + Arsenate [periplasm]
   Genes: WP_074623387.1

120. L-cysteine export via ABC system (cytoplasm to periplasm), EC 3.6.3.21
   ATP [cytosol] + L-Cysteine [cytosol] + H2O [cytosol] -> ADP [cytosol] + H+ [cytosol] + Phosphate [cytosol] + L-Cysteine [periplasm]
   Genes: WP_074620802.1 and WP_074620803.1

121. L-cysteine uptake via ABC system (periplasm), EC 3.6.3.21
   ATP [cytosol] + H2O [cytosol] + L-Cysteine [periplasm] -> ADP [cytosol] + L-Cysteine [cytosol] + H+ [cytosol] + Phosphate [cytosol]
   Genes: WP_052244411.1 and WP_083342129.1 and WP_083342134.1

122. L-cysteine export via facilitated transport
   L-Cysteine [cytosol] -> L-Cysteine [periplasm]
   Genes: WP_074622378.1 or WP_074622422.1

123. D-arabinose transport via proton symport (periplasm)
   H+ [periplasm] + D Arabinose [periplasm] -> H+ [cytosol] + D Arabinose [cytosol]
   Genes: WP_074620678.1

124. D-arabinose transport via proton antiport (periplasm)
   H+ [periplasm] + D Arabinose [cytosol] -> H+ [cytosol] + D Arabinose [periplasm]
   Genes: WP_043138099.1

125. Glutathione export via ABC system (cytoplasm to periplasm)
   ATP [cytosol] + Reduced glutathione [cytosol] + H2O [cytosol] -> ADP [cytosol] + H+ [cytosol] + Phosphate [cytosol] + Reduced glutathione [periplasm]
   Genes: WP_074620802.1 and WP_074620803.1

126. Reduced glutathione via ABC system (periplasm)
   ATP [cytosol] + H2O [cytosol] + Reduced glutathione [periplasm] -> ADP [cytosol] + Reduced glutathione [cytosol] + H+ [cytosol] + Phosphate [cytosol]
   Genes: (WP_043142530.1 and WP_069210292.1 and WP_074621329.1 and WP_074622934.1) or (WP_043142530.1 and WP_074621329.1 and WP_074621335.1 and WP_074622934.1) or (WP_043142530.1 and WP_074621329.1 and WP_074622798.1 and WP_074622934.1)

127. Indole transport via proton symport, irreversible (periplasm)
   H+ [cytosol] + Indole [cytosol] -> H+ [periplasm] + Indole [periplasm]
   Genes: WP_074622636.1 or WP_083342157.1 or (WP_074622786.1 and WP_074622787.1)

128. Indole transport via proton symport, reversible (periplasm)
   H+ [periplasm] + Indole [periplasm] <-> H+ [cytosol] + Indole [cytosol]

129. L-lysine transport via ABC system (periplasm), EC 3.6.3.21
   ATP [cytosol] + H2O [cytosol] + L-Lysine [periplasm] -> ADP [cytosol] + H+ [cytosol] + L-Lysine [cytosol] + Phosphate [cytosol]
   Genes: (WP_043135916.1 and WP_083342165.1) or (WP_043137994.1 and WP_069209095.1 and WP_069209096.1 and WP_074621599.1) or (WP_043137994.1 and WP_069209095.1 and WP_074620292.1 and WP_074621599.1)

130. L-lysine transport out via proton antiport (cytoplasm to periplasm)
   L-Lysine [cytosol] + H+ [periplasm] -> H+ [cytosol] + L-Lysine [periplasm]
   Genes: WP_043137817.1 or WP_074622633.1

131. L-threonine transport via ABC system (periplasm)
   ATP [cytosol] + H2O [cytosol] + L-Threonine [periplasm] -> ADP [cytosol] + H+ [cytosol] + Phosphate [cytosol] + L-Threonine [cytosol]
   Genes: WP_043136078.1 and WP_043136084.1 and WP_074622751.1 and WP_074622755.1 and WP_074622864.1

132. L-threonine efflux transport via proton antiport (periplasm)
   L-Threonine [cytosol] + H+ [periplasm] -> H+ [cytosol] + L-Threonine [periplasm]
   Genes: WP_043138994.1

Genes: WP_043145386.1, WP_074622662.1, WP_074622253.1, WP_074622120.1, WP_043141401.1, WP_069210997.1, WP_074622933.1, WP_074623280.1, WP_074623284.1, WP_043145643.1, WP_074622198.1, WP_074622762.1, WP_074622764.1, WP_083342299.1, WP_069210292.1, WP_074622934.1, WP_043139578.1, WP_074620678.1, WP_043135916.1, WP_083342165.1, WP_043137994.1, WP_069209095.1, WP_069209096.1, WP_074621599.1, WP_074620292.1, WP_043137817.1, WP_074623387.1, WP_043136316.1, WP_074621160.1, WP_074622981.1, WP_074623039.1, WP_074622980.1, WP_083242211.1, WP_083342263.1, WP_074620802.1, WP_074620803.1, WP_052244411.1, WP_083342129.1, WP_083342134.1, WP_074622378.1, WP_074622422.1, WP_043138099.1, WP_083342237.1, WP_074621159.1, WP_074622127.1, WP_074622325.1, WP_043137606.1, WP_043137609.1, WP_052244427.1, WP_074622186.1, WP_074622187.1, WP_043145451.1, WP_074620291.1, WP_074621314.1, WP_069207987.1, WP_069208150.1, WP_074622348.1, WP_043142530.1, WP_074621329.1, WP_074621335.1, WP_074622798.1, WP_043138944.1, WP_043138946.1, WP_074620555.1, WP_074620559.1, WP_074620679.1, WP_043136078.1, WP_043136084.1, WP_074622751.1, WP_074622755.1, WP_074622864.1, WP_074622636.1, WP_083342157.1, WP_074622786.1, WP_074622787.1, WP_074622679.1, WP_083342311.1, WP_074622754.1, WP_074622633.1, WP_074622543.1, WP_043136250.1, WP_043136254.1, WP_069209221.1, WP_083242254.1, WP_043137178.1, WP_069211009.1, WP_074622110.1, WP_074623166.1, WP_074620288.1, WP_043145998.1, WP_043146003.1, WP_043146005.1, WP_074623363.1, WP_074623361.1, WP_074622162.1, WP_074620276.1, WP_074620969.1, WP_074621065.1, WP_074621321.1, WP_043138994.1